TRANSPORT, EXTRACELLULAR in an organism or community that the file does not name (part 5 of 6)
Subsystem of AUG15_reduced_model_CF_WT_P4_Bio143 (LewisLabUCSD/iCHO3K), a genome-scale metabolic model of an organism or community that the file does not name. It holds 861 reactions and 196 genes.

reaction | equation | compartment | EC | gene rule | PMID
Amino Acid-Polyamine-Organocation (APC) TCDB:2.A.3.8.1 | l-threonine [cytosol] + l-serine [extracellular space] <=> l-serine [cytosol] + l-threonine [extracellular space] | several | - | Slc7a5 | -
Y+LAT2 Utilized transport | l-serine [cytosol] + sodium [extracellular space] + l-tryptophan [extracellular space] => l-tryptophan [cytosol] + sodium [cytosol] + l-serine [extracellular space] | several | - | Slc7a6 and Slc3a2 | -
Y+LAT2 Utilized transport | l-tryptophan [cytosol] + sodium [extracellular space] + l-serine [extracellular space] => l-serine [cytosol] + sodium [cytosol] + l-tryptophan [extracellular space] | several | - | Slc7a6 and Slc3a2 | -
Y+LAT2 Utilized transport | l-serine [cytosol] + sodium [extracellular space] + l-tyrosine [extracellular space] => l-tyrosine [cytosol] + sodium [cytosol] + l-serine [extracellular space] | several | - | Slc7a6 and Slc3a2 | -
Y+LAT2 Utilized transport | l-tyrosine [cytosol] + sodium [extracellular space] + l-serine [extracellular space] => l-serine [cytosol] + sodium [cytosol] + l-tyrosine [extracellular space] | several | - | Slc7a6 and Slc3a2 | -
Y+LAT2 Utilized transport | l-serine [cytosol] + sodium [extracellular space] + l-proline [extracellular space] => l-proline [cytosol] + sodium [cytosol] + l-serine [extracellular space] | several | - | Slc7a6 and Slc3a2 | -
Amino Acid-Polyamine-Organocation (APC) TCDB:2.A.3.8.1 | l-proline [cytosol] + l-tyrosine [extracellular space] <=> l-tyrosine [cytosol] + l-proline [extracellular space] | several | - | Slc7a5 | -
Amino Acid-Polyamine-Organocation (APC) TCDB:2.A.3.8.1 | l-valine [cytosol] + l-proline [extracellular space] <=> l-proline [cytosol] + l-valine [extracellular space] | several | - | Slc7a5 and Slc3a2 | -
Amino Acid-Polyamine-Organocation (APC) TCDB:2.A.3.8.1 | l-threonine [cytosol] + l-proline [extracellular space] <=> l-proline [cytosol] + l-threonine [extracellular space] | several | - | Slc7a5 and Slc3a2 | -
Y+LAT2 Utilized transport | l-proline [cytosol] + sodium [extracellular space] + l-serine [extracellular space] => l-serine [cytosol] + sodium [cytosol] + l-proline [extracellular space] | several | - | Slc7a6 and Slc3a2 | -
Y+LAT2 Utilized transport | l-methionine [cytosol] + sodium [extracellular space] + l-proline [extracellular space] => l-proline [cytosol] + sodium [cytosol] + l-methionine [extracellular space] | several | - | Slc7a6 and Slc3a2 | -
Y+LAT2 Utilized transport | l-proline [cytosol] + sodium [extracellular space] + l-methionine [extracellular space] => l-methionine [cytosol] + sodium [cytosol] + l-proline [extracellular space] | several | - | Slc7a6 and Slc3a2 | -
Y+LAT2 Utilized transport | l-methionine [cytosol] + sodium [extracellular space] + l-valine [extracellular space] => l-valine [cytosol] + sodium [cytosol] + l-methionine [extracellular space] | several | - | Slc7a6 and Slc3a2 | -
Y+LAT2 Utilized transport | l-valine [cytosol] + sodium [extracellular space] + l-methionine [extracellular space] => l-methionine [cytosol] + sodium [cytosol] + l-valine [extracellular space] | several | - | Slc7a6 and Slc3a2 | -
Y+LAT2 Utilized transport | l-methionine [cytosol] + sodium [extracellular space] + l-threonine [extracellular space] => l-threonine [cytosol] + sodium [cytosol] + l-methionine [extracellular space] | several | - | Slc7a6 and Slc3a2 | -
Y+LAT2 Utilized transport | l-threonine [cytosol] + sodium [extracellular space] + l-methionine [extracellular space] => l-methionine [cytosol] + sodium [cytosol] + l-threonine [extracellular space] | several | - | Slc7a6 and Slc3a2 | -
L-threonine via sodium symport | sodium [extracellular space] + l-threonine [extracellular space] => l-threonine [cytosol] + sodium [cytosol] | several | - | Slc38a1 or Slc38a2 or Slc38a4 | -
Amino Acid-Polyamine-Organocation (APC) TCDB:2.A.3.8.1 | l-threonine [cytosol] + l-tryptophan [extracellular space] <=> l-tryptophan [cytosol] + l-threonine [extracellular space] | several | - | Slc7a5 | -
Amino Acid-Polyamine-Organocation (APC) TCDB:2.A.3.8.1 | l-threonine [cytosol] + l-tyrosine [extracellular space] <=> l-tyrosine [cytosol] + l-threonine [extracellular space] | several | - | Slc7a5 | -
Amino Acid-Polyamine-Organocation (APC) TCDB:2.A.3.8.1 | l-threonine [cytosol] + l-valine [extracellular space] <=> l-valine [cytosol] + l-threonine [extracellular space] | several | - | Slc7a5 and Slc3a2 | -
Y+LAT2 Utilized transport | l-tryptophan [cytosol] + sodium [extracellular space] + l-threonine [extracellular space] => l-threonine [cytosol] + sodium [cytosol] + l-tryptophan [extracellular space] | several | - | Slc7a6 and Slc3a2 | -
Y+LAT2 Utilized transport | l-threonine [cytosol] + sodium [extracellular space] + l-tryptophan [extracellular space] => l-tryptophan [cytosol] + sodium [cytosol] + l-threonine [extracellular space] | several | - | Slc7a6 and Slc3a2 | -
Y+LAT2 Utilized transport | l-tyrosine [cytosol] + sodium [extracellular space] + l-threonine [extracellular space] => l-threonine [cytosol] + sodium [cytosol] + l-tyrosine [extracellular space] | several | - | Slc7a6 and Slc3a2 | -
Y+LAT2 Utilized transport | l-threonine [cytosol] + sodium [extracellular space] + l-phenylalanine [extracellular space] => l-phenylalanine [cytosol] + sodium [cytosol] + l-threonine [extracellular space] | several | - | Slc7a6 and Slc3a2 | -
Amino Acid-Polyamine-Organocation (APC) TCDB:2.A.3.8.15 | ornithine [extracellular space] + l-phenylalanine [cytosol] => ornithine [cytosol] + l-phenylalanine [extracellular space] | several | - | (Slc7a6 or Slc7a9) and Slc3a2 | -
Y+LAT2 Utilized transport | ornithine [cytosol] + sodium [extracellular space] + l-tryptophan [extracellular space] => ornithine [extracellular space] + l-tryptophan [cytosol] + sodium [cytosol] | several | - | Slc7a6 and Slc3a2 | -
Amino Acid-Polyamine-Organocation (APC) TCDB:2.A.3.8.15 | ornithine [extracellular space] + l-tryptophan [cytosol] => ornithine [cytosol] + l-tryptophan [extracellular space] | several | - | (Slc7a6 or Slc7a9) and Slc3a2 | -
Y+LAT2 Utilized transport | ornithine [cytosol] + sodium [extracellular space] + l-phenylalanine [extracellular space] => ornithine [extracellular space] + l-phenylalanine [cytosol] + sodium [cytosol] | several | - | Slc7a6 and Slc3a2 | -
Amino Acid-Polyamine-Organocation (APC) TCDB:2.A.3.8.15 | ornithine [extracellular space] + l-tyrosine [cytosol] => ornithine [cytosol] + l-tyrosine [extracellular space] | several | - | (Slc7a6 or Slc7a9) and Slc3a2 | -
Y+LAT2 Utilized transport | ornithine [cytosol] + sodium [extracellular space] + l-tyrosine [extracellular space] => ornithine [extracellular space] + l-tyrosine [cytosol] + sodium [cytosol] | several | - | Slc7a6 and Slc3a2 | -
Amino Acid-Polyamine-Organocation (APC) TCDB:2.A.3.8.15 | ornithine [extracellular space] + l-proline [cytosol] => ornithine [cytosol] + l-proline [extracellular space] | several | - | (Slc7a6 or Slc7a9) and Slc3a2 | -
Y+LAT2 Utilized transport | ornithine [cytosol] + sodium [extracellular space] + l-proline [extracellular space] => ornithine [extracellular space] + l-proline [cytosol] + sodium [cytosol] | several | - | Slc7a6 and Slc3a2 | -
Amino Acid-Polyamine-Organocation (APC) TCDB:2.A.3.8.15 | ornithine [extracellular space] + l-valine [cytosol] => ornithine [cytosol] + l-valine [extracellular space] | several | - | (Slc7a6 or Slc7a9) and Slc3a2 | -
Y+LAT2 Utilized transport | ornithine [cytosol] + sodium [extracellular space] + l-valine [extracellular space] => ornithine [extracellular space] + l-valine [cytosol] + sodium [cytosol] | several | - | Slc7a6 and Slc3a2 | -
Amino Acid-Polyamine-Organocation (APC) TCDB:2.A.3.8.15 | ornithine [extracellular space] + l-threonine [cytosol] => ornithine [cytosol] + l-threonine [extracellular space] | several | - | (Slc7a6 or Slc7a9) and Slc3a2 | -
Y+LAT2 Utilized transport | ornithine [cytosol] + sodium [extracellular space] + l-threonine [extracellular space] => ornithine [extracellular space] + l-threonine [cytosol] + sodium [cytosol] | several | - | Slc7a6 and Slc3a2 | -
Y+LAT2 Utilized transport | l-threonine [cytosol] + sodium [extracellular space] + l-tyrosine [extracellular space] => l-tyrosine [cytosol] + sodium [cytosol] + l-threonine [extracellular space] | several | - | Slc7a6 and Slc3a2 | -
Y+LAT2 Utilized transport | l-proline [cytosol] + sodium [extracellular space] + l-threonine [extracellular space] => l-threonine [cytosol] + sodium [cytosol] + l-proline [extracellular space] | several | - | Slc7a6 and Slc3a2 | -
Y+LAT2 Utilized transport | l-tryptophan [cytosol] + sodium [extracellular space] + l-proline [extracellular space] => l-proline [cytosol] + sodium [cytosol] + l-tryptophan [extracellular space] | several | - | Slc7a6 and Slc3a2 | -
Y+LAT2 Utilized transport | l-proline [cytosol] + sodium [extracellular space] + l-tryptophan [extracellular space] => l-tryptophan [cytosol] + sodium [cytosol] + l-proline [extracellular space] | several | - | Slc7a6 and Slc3a2 | -
Y+LAT2 Utilized transport | l-tyrosine [cytosol] + sodium [extracellular space] + l-proline [extracellular space] => l-proline [cytosol] + sodium [cytosol] + l-tyrosine [extracellular space] | several | - | Slc7a6 and Slc3a2 | -
Y+LAT2 Utilized transport | l-proline [cytosol] + sodium [extracellular space] + l-tyrosine [extracellular space] => l-tyrosine [cytosol] + sodium [cytosol] + l-proline [extracellular space] | several | - | Slc7a6 and Slc3a2 | -
Y+LAT2 Utilized transport | l-valine [cytosol] + sodium [extracellular space] + l-proline [extracellular space] => l-proline [cytosol] + sodium [cytosol] + l-valine [extracellular space] | several | - | Slc7a6 and Slc3a2 | -
Y+LAT2 Utilized transport | l-proline [cytosol] + sodium [extracellular space] + l-valine [extracellular space] => l-valine [cytosol] + sodium [cytosol] + l-proline [extracellular space] | several | - | Slc7a6 and Slc3a2 | -
Y+LAT2 Utilized transport | l-threonine [cytosol] + sodium [extracellular space] + l-proline [extracellular space] => l-proline [cytosol] + sodium [cytosol] + l-threonine [extracellular space] | several | - | Slc7a6 and Slc3a2 | -
Y+LAT2 Utilized transport | l-valine [cytosol] + sodium [extracellular space] + l-threonine [extracellular space] => l-threonine [cytosol] + sodium [cytosol] + l-valine [extracellular space] | several | - | Slc7a6 and Slc3a2 | -
Y+LAT2 Utilized transport | l-threonine [cytosol] + sodium [extracellular space] + l-valine [extracellular space] => l-valine [cytosol] + sodium [cytosol] + l-threonine [extracellular space] | several | - | Slc7a6 and Slc3a2 | -
Y+LAT2 Utilized transport | l-histidine [cytosol] + sodium [extracellular space] + l-threonine [extracellular space] => l-threonine [cytosol] + sodium [cytosol] + l-histidine [extracellular space] | several | - | Slc7a6 and Slc3a2 | -
Amino Acid-Polyamine-Organocation (APC) TCDB:2.A.3.8.15 | l-threonine [cytosol] + l-lysinium(1+) [extracellular space] => l-lysinium(1+) [cytosol] + l-threonine [extracellular space] | several | - | (Slc7a6 or Slc7a9) and Slc3a2 | -
Amino Acid-Polyamine-Organocation (APC) TCDB:2.A.3.8.15 | l-threonine [cytosol] + l-argininium(1+) [extracellular space] => l-argininium(1+) [cytosol] + l-threonine [extracellular space] | several | - | (Slc7a6 or Slc7a9) and Slc3a2 | -
Amino Acid-Polyamine-Organocation (APC) TCDB:2.A.3.8.1 | l-valine [cytosol] + l-tryptophan [extracellular space] <=> l-tryptophan [cytosol] + l-valine [extracellular space] | several | - | Slc7a5 | -
Amino Acid-Polyamine-Organocation (APC) TCDB:2.A.3.8.1 | l-tyrosine [cytosol] + l-tryptophan [extracellular space] <=> l-tryptophan [cytosol] + l-tyrosine [extracellular space] | several | - | Slc7a5 | -
Y+LAT2 Utilized transport | l-tryptophan [cytosol] + sodium [extracellular space] + l-tyrosine [extracellular space] => l-tyrosine [cytosol] + sodium [cytosol] + l-tryptophan [extracellular space] | several | - | Slc7a6 and Slc3a2 | -
Y+LAT2 Utilized transport | l-tyrosine [cytosol] + sodium [extracellular space] + l-tryptophan [extracellular space] => l-tryptophan [cytosol] + sodium [cytosol] + l-tyrosine [extracellular space] | several | - | Slc7a6 and Slc3a2 | -
Y+LAT2 Utilized transport | l-tryptophan [cytosol] + sodium [extracellular space] + l-valine [extracellular space] => l-valine [cytosol] + sodium [cytosol] + l-tryptophan [extracellular space] | several | - | Slc7a6 and Slc3a2 | -
Y+LAT2 Utilized transport | l-valine [cytosol] + sodium [extracellular space] + l-tryptophan [extracellular space] => l-tryptophan [cytosol] + sodium [cytosol] + l-valine [extracellular space] | several | - | Slc7a6 and Slc3a2 | -
Amino Acid-Polyamine-Organocation (APC) TCDB:2.A.3.8.1 | l-valine [cytosol] + l-tyrosine [extracellular space] <=> l-tyrosine [cytosol] + l-valine [extracellular space] | several | - | Slc7a5 | -
Y+LAT2 Utilized transport | l-tyrosine [cytosol] + sodium [extracellular space] + l-valine [extracellular space] => l-valine [cytosol] + sodium [cytosol] + l-tyrosine [extracellular space] | several | - | Slc7a6 and Slc3a2 | -
Y+LAT2 Utilized transport | l-valine [cytosol] + sodium [extracellular space] + l-tyrosine [extracellular space] => l-tyrosine [cytosol] + sodium [cytosol] + l-valine [extracellular space] | several | - | Slc7a6 and Slc3a2 | -
Y+LAT2 Utilized transport | l-serine [cytosol] + sodium [extracellular space] + l-valine [extracellular space] => l-valine [cytosol] + sodium [cytosol] + l-serine [extracellular space] | several | - | Slc7a6 and Slc3a2 | -
Y+LAT2 Utilized transport | l-valine [cytosol] + sodium [extracellular space] + l-serine [extracellular space] => l-serine [cytosol] + sodium [cytosol] + l-valine [extracellular space] | several | - | Slc7a6 and Slc3a2 | -
Amino Acid-Polyamine-Organocation (APC) TCDB:2.A.3.8.15 | l-valine [cytosol] + l-argininium(1+) [extracellular space] => l-argininium(1+) [cytosol] + l-valine [extracellular space] | several | - | (Slc7a6 or Slc7a9) and Slc3a2 | -
heparan sulfate transport, golgi to extracellular | heparan sulfate proteoglycan [Golgi apparatus] => heparan sulfate proteoglycan [extracellular space] | several | - | - | -
Hypoxanthine transport | hypoxanthine [extracellular space] <=> hypoxanthine [cytosol] | several | - | Slc29a2 or LOC100754792 | -
L-iduronate transport, extracellular | l-iduronate [extracellular space] <=> l-iduronate [cytosol] | several | - | - | -
Transport of Indole-3-Acetate | indole 3 acetate c10h8no2 [cytosol] <=> indole 3 acetate c10h8no2 [extracellular space] | several | - | - | -
Inosine transport (diffusion) | inosine [extracellular space] <=> inosine [cytosol] | several | - | Slc29a2 or LOC100754792 | -
K+-Cl- cotransporter (NH4+) | ammonium [extracellular space] + chloride [extracellular space] <=> ammonium [cytosol] + chloride [cytosol] | several | - | Slc12a4 or Slc12a7 or Slc12a6 or Slc12a5 | -
K+-Cl- cotransport | potassium [extracellular space] + chloride [extracellular space] <=> potassium [cytosol] + chloride [cytosol] | several | - | Slc12a7 or Slc12a5 or Slc12a6 or Slc12a4 | -
Na+-K+-Cl- cotransport (NH4+) | ammonium [extracellular space] + sodium [extracellular space] + 2 chloride [extracellular space] <=> ammonium [cytosol] + sodium [cytosol] + 2 chloride [cytosol] | several | - | Slc12a1 or Slc12a2 | -
Na+-K+-Cl- cotransport | sodium [extracellular space] + potassium [extracellular space] + 2 chloride [extracellular space] <=> sodium [cytosol] + potassium [cytosol] + 2 chloride [cytosol] | several | - | Slc12a1 or Slc12a2 | -
keratan sulfate II (core2) transport, golgi to extracellular | keratan sulfate ii (core 2-linked) [Golgi apparatus] => keratan sulfate ii (core 2-linked) [extracellular space] | several | - | - | -
keratan sulfate II (core4) transport, golgi to extracellular | keratan sulfate ii (core 4-linked) [Golgi apparatus] => keratan sulfate ii (core 4-linked) [extracellular space] | several | - | - | -
keratan sulfate I transport, golgi to extracellular | keratan sulfate i [Golgi apparatus] => keratan sulfate i [extracellular space] | several | - | - | -
lactose transport from Golgi to extracellular (via vesicle) | lactose c12h22o11 [Golgi apparatus] => lactose c12h22o11 [extracellular space] | several | - | - | -
mannose transport (uniport) | d-mannose [extracellular space] <=> d-mannose [cytosol] | several | - | Slc2a1 or Slc2a2 or LOC100770570 | -
D-mannose transport via sodium cotransport | sodium [extracellular space] + d-mannose [extracellular space] <=> d-mannose [cytosol] + sodium [cytosol] | several | - | Slc5a10 or Slc5a9 | -
n2m2nmasn transport, Golgi to extracellular | n-acetyl-beta-d-glucosaminyl-1,2-alpha-d-mannosyl-1,3-(n-acetyl-beta-d-glucosaminyl-1,2-alpha-d-mannosyl-1,6)-(n-acetyl-beta-d-glucosaminyl-1,4)-beta-d-mannosyl-1,4-n-acetyl-beta-d-glucosaminyl-r [Golgi apparatus] => n-acetyl-beta-d-glucosaminyl-1,2-alpha-d-mannosyl-1,3-(n-acetyl-beta-d-glucosaminyl-1,2-alpha-d-mannosyl-1,6)-(n-acetyl-beta-d-glucosaminyl-1,4)-beta-d-mannosyl-1,4-n-acetyl-beta-d-glucosaminyl-r [extracellular space] | several | - | - | -
Na+/K+ exchanging ATPase | atp c10h12n5o13p3 [cytosol] + h2o [cytosol] + 3 sodium [cytosol] + 2 potassium [extracellular space] => H+ [cytosol] + phosphate [cytosol] + adp c10h12n5o10p2 [cytosol] + 3 sodium [extracellular space] + 2 potassium [cytosol] | several | 3.6.3.9 | (Atp1b1 and Atp1a3) or (Atp1b1 and Atp1a4) or (Atp1b1 and Atp1a2) or (Atp1b1 and Atp1a1) or (Atp1b2 and Atp1a3) or (Atp1b2 and Atp1a4) or (Atp1b2 and Atp1a2) or (Atp1b2 and Atp1a1) or (Atp1b3 and Atp1a3) or (Atp1b3 and Atp1a4) or (Atp1b3 and Atp1a2) or (Atp1b3 and Atp1a1) | -
oagd3 hs transport | 9-o-acetylated gd3 [cytosol] <=> 9-o-acetylated gd3 [extracellular space] | several | - | - | -
Transport of 1-Alkyl 2-Acteylglycerol 3-Phosphocholine | atp c10h12n5o13p3 [cytosol] + h2o [cytosol] + 1-alkyl 2-acteylglycerol 3-phosphocholine [cytosol] => H+ [cytosol] + phosphate [cytosol] + adp c10h12n5o10p2 [cytosol] + 1-alkyl 2-acteylglycerol 3-phosphocholine [extracellular space] | several | - | Abcb4 or Abca1 or Atp8b1 or Atp8b2 or Atp10a | -
Phosphatidylglycerol Transport by ABCa3 | atp c10h12n5o13p3 [cytosol] + h2o [cytosol] + phosphatidylglycerol(1-) [cytosol] => H+ [cytosol] + phosphate [cytosol] + adp c10h12n5o10p2 [cytosol] + phosphatidylglycerol(1-) [extracellular space] | several | - | Abca3 | -
Transport of Phenylpyruvate via Proton Symport | H+ [extracellular space] + keto-phenylpyruvate [extracellular space] <=> H+ [cytosol] + phenylpyruvate [cytosol] | several | - | Slc16a1 or Slc16a7 or Slc16a3 | -
phosphate transport in/out via Na+ symporter | 1.5 sodium [extracellular space] + phosphate [extracellular space] <=> phosphate [cytosol] + 1.5 sodium [cytosol] | several | - | Slc20a1 or Slc20a2 | -
phosphate transport in/out via two Na+ symporter | 2 sodium [extracellular space] + phosphate [extracellular space] <=> phosphate [cytosol] + 2 sodium [cytosol] | several | - | Slc34a3 or Slc20a2 or Slc20a1 | -
pyruvate reversible transport via proton symport | H+ [extracellular space] + pyruvate [extracellular space] <=> H+ [cytosol] + pyruvate [cytosol] | several | - | Slc16a3 or Slc16a7 or Slc16a1 | -
Acetoacetate/Pyruvate extracellular transport | acetoacetate [cytosol] + pyruvate [extracellular space] <=> pyruvate [cytosol] + acetoacetate [extracellular space] | several | - | Slc16a1 | -
acetoacetate transport via proton symport | H+ [extracellular space] + acetoacetate [extracellular space] <=> H+ [cytosol] + acetoacetate [cytosol] | several | - | Slc16a1 or Slc16a7 or Slc16a8 or Slc16a3 or Slc16a14 | -
Acetoacetate/Acetate extracellular transport | acetoacetate [cytosol] + acetate [extracellular space] <=> acetate [cytosol] + acetoacetate [extracellular space] | several | - | Slc16a1 | -
acetate reversible transport via proton symport | H+ [extracellular space] + acetate [extracellular space] <=> H+ [cytosol] + acetate [cytosol] | several | - | Slc16a1 or Slc16a7 or Slc16a8 or Slc16a3 or Slc16a14 | -
2-Hydroxybutyrate/Acetate extracellular transport | 2 hydroxybutyrate c4h7o3 [cytosol] + acetate [extracellular space] <=> acetate [cytosol] + 2 hydroxybutyrate c4h7o3 [extracellular space] | several | - | Slc16a1 | -
2-hydroxybutyrate cotransport with proton | H+ [extracellular space] + 2 hydroxybutyrate c4h7o3 [extracellular space] <=> H+ [cytosol] + 2 hydroxybutyrate c4h7o3 [cytosol] | several | - | Slc16a7 or Slc16a1 or Slc16a3 or Slc16a8 | -
2-Hydroxybutyrate/Acetoacetate extracellular transport | acetoacetate [cytosol] + 2 hydroxybutyrate c4h7o3 [extracellular space] <=> 2 hydroxybutyrate c4h7o3 [cytosol] + acetoacetate [extracellular space] | several | - | Slc16a1 | -
2-Hydroxybutyrate/pyruvate extracellular transport | 2 hydroxybutyrate c4h7o3 [cytosol] + pyruvate [extracellular space] <=> pyruvate [cytosol] + 2 hydroxybutyrate c4h7o3 [extracellular space] | several | - | Slc16a1 | -
2-Hydroxybutyrate/Formate extracellular transport | 2 hydroxybutyrate c4h7o3 [cytosol] + formate [extracellular space] <=> formate [cytosol] + 2 hydroxybutyrate c4h7o3 [extracellular space] | several | - | Slc16a1 | -
2-Hydroxybutyrate/Propionate extracellular transport | 2 hydroxybutyrate c4h7o3 [cytosol] + propionate (n-c3:0) [extracellular space] <=> 2 hydroxybutyrate c4h7o3 [extracellular space] + propionate (n-c3:0) [cytosol] | several | - | Slc16a1 | -
2-Hydroxybutyrate/Lactate extracellular transport | (s)-lactate [extracellular space] + 2 hydroxybutyrate c4h7o3 [cytosol] <=> (s)-lactate [cytosol] + 2 hydroxybutyrate c4h7o3 [extracellular space] | several | - | Slc16a1 | -
2-Hydroxybutyrate/Butyrate extracellular transport | 2 hydroxybutyrate c4h7o3 [cytosol] + butyrate (n-c4:0) [extracellular space] <=> 2 hydroxybutyrate c4h7o3 [extracellular space] + butyrate (n-c4:0) [cytosol] | several | - | Slc16a1 | -
2-Hydroxybutyrate/retinoate extracellular transport | 2 hydroxybutyrate c4h7o3 [cytosol] + retinoate [extracellular space] <=> 2 hydroxybutyrate c4h7o3 [extracellular space] + retinoate [cytosol] | several | - | Slc16a1 | -
2-oxoglutarate/2-hydroxybutyrate extracellular transport | 2 hydroxybutyrate c4h7o3 [cytosol] + 2-oxoglutarate [extracellular space] <=> 2-oxoglutarate [cytosol] + 2 hydroxybutyrate c4h7o3 [extracellular space] | several | - | Slc16a1 | -
3-hydroxybutyrate/2-hydroxybutyrate extracellular transport | 2 hydroxybutyrate c4h7o3 [cytosol] + (r)-3-hydroxybutanoate [extracellular space] <=> 2 hydroxybutyrate c4h7o3 [extracellular space] + (r)-3-hydroxybutanoate [cytosol] | several | - | Slc16a1 | -
Major Facilitator(MFS) TCDB:2.A.1.13.1 | (r)-3-hydroxybutanoate [cytosol] + pyruvate [extracellular space] <=> pyruvate [cytosol] + (r)-3-hydroxybutanoate [extracellular space] | several | - | Slc16a1 | -
2-oxoglutarate/3-hydroxybutyrate extracellular transport | 2-oxoglutarate [extracellular space] + (r)-3-hydroxybutanoate [cytosol] <=> 2-oxoglutarate [cytosol] + (r)-3-hydroxybutanoate [extracellular space] | several | - | Slc16a1 | -
Major Facilitator(MFS) TCDB:2.A.1.13.1 | 2-oxoglutarate [cytosol] + pyruvate [extracellular space] <=> pyruvate [cytosol] + 2-oxoglutarate [extracellular space] | several | - | Slc16a1 | -
Oxoglutarate active transport | sodium [extracellular space] + 2-oxoglutarate [extracellular space] => 2-oxoglutarate [cytosol] + sodium [cytosol] | several | - | Slc25a19 or Slc25a21 | -
2-oxoglutarate/Acetate extracellular transport | acetate [cytosol] + 2-oxoglutarate [extracellular space] <=> 2-oxoglutarate [cytosol] + acetate [extracellular space] | several | - | Slc16a1 | -
Major Facilitator(MFS) TCDB:2.A.1.13.1 | acetate [cytosol] + pyruvate [extracellular space] <=> pyruvate [cytosol] + acetate [extracellular space] | several | - | Slc16a1 | -
Acetate/formate extracellular transport | formate [cytosol] + acetate [extracellular space] <=> acetate [cytosol] + formate [extracellular space] | several | - | Slc16a1 | -
Acetate/Propionate extracellular transport | acetate [extracellular space] + propionate (n-c3:0) [cytosol] <=> acetate [cytosol] + propionate (n-c3:0) [extracellular space] | several | - | Slc16a1 | -
Acetate/Lactate extracellular transport | (s)-lactate [cytosol] + acetate [extracellular space] <=> acetate [cytosol] + (s)-lactate [extracellular space] | several | - | Slc16a1 | -
Acetate/Butyrate extracellular transport | acetate [extracellular space] + butyrate (n-c4:0) [cytosol] <=> acetate [cytosol] + butyrate (n-c4:0) [extracellular space] | several | - | Slc16a1 | -
Acetate/retinoate extracellular transport | acetate [extracellular space] + retinoate [cytosol] <=> acetate [cytosol] + retinoate [extracellular space] | several | - | Slc16a1 | -
Acetate/3-hydroxybutyrate extracellular transport | acetate [extracellular space] + (r)-3-hydroxybutanoate [cytosol] <=> acetate [cytosol] + (r)-3-hydroxybutanoate [extracellular space] | several | - | Slc16a1 | -
Formate/3-hydroxybutyrate extracellular transport | (r)-3-hydroxybutanoate [cytosol] + formate [extracellular space] <=> formate [cytosol] + (r)-3-hydroxybutanoate [extracellular space] | several | - | Slc16a1 | -
Major Facilitator(MFS) TCDB:2.A.1.13.1 | (r)-3-hydroxybutanoate [cytosol] + propionate (n-c3:0) [extracellular space] <=> (r)-3-hydroxybutanoate [extracellular space] + propionate (n-c3:0) [cytosol] | several | - | Slc16a1 | -
3-hydroxybutyrate/Acetoacetate extracellular transport | acetoacetate [extracellular space] + (r)-3-hydroxybutanoate [cytosol] <=> acetoacetate [cytosol] + (r)-3-hydroxybutanoate [extracellular space] | several | - | Slc16a1 | -
Acetoacetate/formate extracellular transport | acetoacetate [cytosol] + formate [extracellular space] <=> formate [cytosol] + acetoacetate [extracellular space] | several | - | Slc16a1 | -
Acetoacetate/Pyruvate extracellular transport | acetoacetate [cytosol] + propionate (n-c3:0) [extracellular space] <=> acetoacetate [extracellular space] + propionate (n-c3:0) [cytosol] | several | - | Slc16a1 | -
Acetoacetate/lactate extracellular transport | acetoacetate [cytosol] + (s)-lactate [extracellular space] <=> (s)-lactate [cytosol] + acetoacetate [extracellular space] | several | - | Slc16a1 | -
Acetoacetate/retinoate extracellular transport | acetoacetate [cytosol] + retinoate [extracellular space] <=> acetoacetate [extracellular space] + retinoate [cytosol] | several | - | Slc16a1 | -
2-oxoglutarate/Acetoacetate extracellular transport | acetoacetate [cytosol] + 2-oxoglutarate [extracellular space] <=> 2-oxoglutarate [cytosol] + acetoacetate [extracellular space] | several | - | Slc16a1 | -
Butyrate/Acetoacetate extracellular transport | acetoacetate [extracellular space] + butyrate (n-c4:0) [cytosol] <=> acetoacetate [cytosol] + butyrate (n-c4:0) [extracellular space] | several | - | Slc16a1 | -
Butyrate transport via proton symport, reversible | H+ [extracellular space] + butyrate (n-c4:0) [extracellular space] <=> H+ [cytosol] + butyrate (n-c4:0) [cytosol] | several | - | Slc16a1 | -
HMR_0155 | butyrate (n-c4:0) [extracellular space] <=> butyrate (n-c4:0) [cytosol] | several | - | Slc27a6 or Fabp3 or Slc27a1 or Cd36 or Slc27a3 or LOC100754451 or Fabp1 or Fabp7 or Fabp5 or Slc27a4 or Fabp6 or Fabp4 or Fabp12 or Fabp9 | -
Major Facilitator(MFS) TCDB:2.A.1.13.1 | butyrate (n-c4:0) [cytosol] + pyruvate [extracellular space] <=> pyruvate [cytosol] + butyrate (n-c4:0) [extracellular space] | several | - | Slc16a1 | -
2-oxoglutarate/Butyrate extracellular transport | 2-oxoglutarate [extracellular space] + butyrate (n-c4:0) [cytosol] <=> 2-oxoglutarate [cytosol] + butyrate (n-c4:0) [extracellular space] | several | - | Slc16a1 | -
2-oxoglutarate/Formate extracellular transport | formate [cytosol] + 2-oxoglutarate [extracellular space] <=> 2-oxoglutarate [cytosol] + formate [extracellular space] | several | - | Slc16a1 | -
2-oxoglutarate/Propionate extracellular transport | 2-oxoglutarate [extracellular space] + propionate (n-c3:0) [cytosol] <=> 2-oxoglutarate [cytosol] + propionate (n-c3:0) [extracellular space] | several | - | Slc16a1 | -
2-oxoglutarate/Lactate extracellular transport | (s)-lactate [cytosol] + 2-oxoglutarate [extracellular space] <=> 2-oxoglutarate [cytosol] + (s)-lactate [extracellular space] | several | - | Slc16a1 | -
2-oxoglutarate/retinoate extracellular transport | 2-oxoglutarate [extracellular space] + retinoate [cytosol] <=> 2-oxoglutarate [cytosol] + retinoate [extracellular space] | several | - | Slc16a1 | -
Major Facilitator(MFS) TCDB:2.A.1.13.1 | retinoate [cytosol] + pyruvate [extracellular space] <=> pyruvate [cytosol] + retinoate [extracellular space] | several | - | Slc16a1 | -
Major Facilitator (Mfs) Tcdb:2.A.1.13.1 | formate [cytosol] + pyruvate [extracellular space] <=> pyruvate [cytosol] + formate [extracellular space] | several | - | Slc16a1 | -
Formate/Propionate extracellular transport | formate [extracellular space] + propionate (n-c3:0) [cytosol] <=> formate [cytosol] + propionate (n-c3:0) [extracellular space] | several | - | Slc16a1 | -
Formate/Lactate extracellular transport | (s)-lactate [cytosol] + formate [extracellular space] <=> formate [cytosol] + (s)-lactate [extracellular space] | several | - | Slc16a1 | -
Formate/Butyrate extracellular transport | butyrate (n-c4:0) [cytosol] + formate [extracellular space] <=> formate [cytosol] + butyrate (n-c4:0) [extracellular space] | several | - | Slc16a1 | -
Major Facilitator(MFS) TCDB:2.A.1.13.1 | butyrate (n-c4:0) [cytosol] + propionate (n-c3:0) [extracellular space] <=> butyrate (n-c4:0) [extracellular space] + propionate (n-c3:0) [cytosol] | several | - | Slc16a1 | -
Butyrate/Acetoacetate extracellular transport | (s)-lactate [extracellular space] + butyrate (n-c4:0) [cytosol] <=> (s)-lactate [cytosol] + butyrate (n-c4:0) [extracellular space] | several | - | Slc16a1 | -
Butyrate/retinoate extracellular transport | butyrate (n-c4:0) [extracellular space] + retinoate [cytosol] <=> butyrate (n-c4:0) [cytosol] + retinoate [extracellular space] | several | - | Slc16a1 | -
Butyrate/3-hydroxybutyrate extracellular transport | (r)-3-hydroxybutanoate [cytosol] + butyrate (n-c4:0) [extracellular space] <=> (r)-3-hydroxybutanoate [extracellular space] + butyrate (n-c4:0) [cytosol] | several | - | Slc16a1 | -
3-hydroxybutyrate/lactate extracellular transport | (s)-lactate [extracellular space] + (r)-3-hydroxybutanoate [cytosol] <=> (s)-lactate [cytosol] + (r)-3-hydroxybutanoate [extracellular space] | several | - | Slc16a1 | -
3-hydroxybutyrate/retinoate extracellular transport | (r)-3-hydroxybutanoate [cytosol] + retinoate [extracellular space] <=> (r)-3-hydroxybutanoate [extracellular space] + retinoate [cytosol] | several | - | Slc16a1 | -
Formate/retinoate extracellular transport | formate [extracellular space] + retinoate [cytosol] <=> formate [cytosol] + retinoate [extracellular space] | several | - | Slc16a1 | -
Major Facilitator(MFS) TCDB:2.A.1.13.1 | retinoate [cytosol] + propionate (n-c3:0) [extracellular space] <=> propionate (n-c3:0) [cytosol] + retinoate [extracellular space] | several | - | Slc16a1 | -
Major Facilitator(MFS) TCDB:2.A.1.13.1 | propionate (n-c3:0) [cytosol] + pyruvate [extracellular space] <=> pyruvate [cytosol] + propionate (n-c3:0) [extracellular space] | several | - | Slc16a1 | -
Major Facilitator(MFS) TCDB:2.A.1.13.1 | (s)-lactate [cytosol] + propionate (n-c3:0) [extracellular space] <=> (s)-lactate [extracellular space] + propionate (n-c3:0) [cytosol] | several | - | Slc16a1 | -
L-lactate reversible transport via proton symport | H+ [extracellular space] + (s)-lactate [extracellular space] <=> H+ [cytosol] + (s)-lactate [cytosol] | several | - | Slc16a7 or Slc16a8 or Slc16a1 or Slc16a3 or Bsg | -
Major Facilitator(MFS) TCDB:2.A.1.13.1 | (s)-lactate [cytosol] + pyruvate [extracellular space] <=> pyruvate [cytosol] + (s)-lactate [extracellular space] | several | - | Slc16a1 | -
Lactate/retinoate extracellular transport | (s)-lactate [extracellular space] + retinoate [cytosol] <=> (s)-lactate [cytosol] + retinoate [extracellular space] | several | - | Slc16a1 | -
Organic anion transporter 5 Utilized transport | prostaglandin a2 [extracellular space] <=> prostaglandin a2 [cytosol] | several | - | LOC100758921 | -
Organic anion transporter 5 Utilized transport | prostaglandin-b2 [extracellular space] <=> prostaglandin-b2 [cytosol] | several | - | LOC100758921 | -
Organic anion transporter 5 Utilized transport | prostaglandin e3 [extracellular space] <=> prostaglandin e3 [cytosol] | several | - | LOC100758921 | -
s2l2fn2m2masn transport, Golgi to extracellular | pa6 [Golgi apparatus] => pa6 [extracellular space] | several | - | - | -
sulfate transport via oxalate countertransport (2:1) | oxalate [cytosol] + 2 sulfate [extracellular space] => 2 sulfate [cytosol] + oxalate [extracellular space] | several | - | Slc26a6 or Slc26a1 or Slc26a2 | -